Pentose phosphate pathway in Lactobacillus johnsonii FI9785
Subsystem of Lactobacillus johnsonii FI9785 (Tjmoutinho/Lactobacillus), a genome-scale metabolic model of Lactobacillus johnsonii FI9785. It holds 13 reactions and 14 genes.
The model file names no subsystems; reactions are grouped by the subsystem or pathway that their identifiers have in BiGG, VMH, KEGG or MetaCyc, so a group may be only a fragment of its pathway.

1. ATP:D-ribose 5-phosphotransferase, EC 2.7.1.15
   ATP + D-Ribose ⇌ ADP + H+ + ribose-5-phosphate  (cytosol)
   Genes: 633699_._4_._peg_._579

2. ATP:D-ribose-5-phosphate diphosphotransferase, EC 2.7.6.1
   ATP + ribose-5-phosphate ⇌ AMP + H+ + PRPP  (cytosol)
   Genes: 633699_._4_._peg_._101 or 633699_._4_._peg_._223

3. D-Ribose 1,5-phosphomutase, EC 5.4.2.2, 5.4.2.7
   Ribose 1-phosphate ⇌ ribose-5-phosphate  (cytosol)
   Genes: 633699_._4_._peg_._228

4. ATP:2-dehydro-3-deoxy-D-gluconate 6-phosphotransferase, EC 2.7.1.178, 2.7.1.45
   ATP + 2-keto-3-deoxygluconate ⇌ ADP + H+ + 2-Keto-3-deoxy-6-phosphogluconate  (cytosol)
   Genes: 633699_._4_._peg_._1642

5. ATP:(R)-glycerate 2-phosphotransferase, EC 2.7.1.-, 2.7.1.165, 2.7.1.31
   ATP + Glycerate ⇌ ADP + H+ + 2-Phospho-D-glycerate  (cytosol)
   Genes: 633699_._4_._peg_._632

6. 2-deoxy-D-ribose-5-phosphate acetaldehyde-lyase (D-glyceraldehyde-3-phosphate-forming), EC 4.1.2.4
   deoxyribose-5-phosphate ⇌ Acetaldehyde + Glyceraldehyde3-phosphate  (cytosol)
   Genes: 633699_._4_._peg_._1376 or 633699_._4_._peg_._1377

7. Deoxyribokinase, EC 2.7.1.15
   ADP + H+ + deoxyribose-5-phosphate ⇌ ATP + Thyminose  (cytosol)
   Genes: 633699_._4_._peg_._579

8. ATP:D-Gluconate 6-phosphotransferase, EC 2.7.1.12
   ATP + GLCN ⇌ ADP + H+ + 6-Phospho-D-gluconate  (cytosol)
   Genes: 633699_._4_._peg_._360 or 633699_._4_._peg_._360

9. 6-Phospho-D-gluconate:NADP+ 2-oxidoreductase (decarboxylating), EC 1.1.1.351, 1.1.1.44
   NADP + 6-Phospho-D-gluconate → NADPH + CO2 + D-Ribulose5-phosphate  (cytosol)
   Genes: 633699_._4_._peg_._1733

10. D-Ribulose-5-phosphate 3-epimerase, EC 5.1.3.1
   D-Ribulose5-phosphate ⇌ D-Xylulose5-phosphate  (cytosol)
   Genes: 633699_._4_._peg_._661

11. D-Xylulose 5-phosphate D-glyceraldehyde-3-phosphate-lyase (adding phosphate; acetyl-phosphate-forming), EC 4.1.2.22, 4.1.2.9
   Phosphate + D-Xylulose5-phosphate → H2O + Glyceraldehyde3-phosphate + Acetylphosphate  (cytosol)
   Genes: 633699_._4_._peg_._590

12. beta-D-Glucose-6-phosphate:NADP+ 1-oxoreductase, EC 1.1.1.49
   NADP + beta-D-Glucose 6-phosphate ⇌ NADPH + H+ + 6-phospho-D-glucono-1-5-lactone  (cytosol)
   Genes: 633699_._4_._peg_._421

13. 6-Phospho-D-glucono-1,5-lactone lactonohydrolase, EC 3.1.1.31
   H2O + 6-phospho-D-glucono-1-5-lactone → H+ + 6-Phospho-D-gluconate  (cytosol)
   Genes: 633699_._4_._peg_._1303

Genes: 633699_._4_._peg_._579, 633699_._4_._peg_._1642, 633699_._4_._peg_._661, 633699_._4_._peg_._632, 633699_._4_._peg_._1303, 633699_._4_._peg_._1376, 633699_._4_._peg_._1377, 633699_._4_._peg_._101, 633699_._4_._peg_._223, 633699_._4_._peg_._1733, 633699_._4_._peg_._590, 633699_._4_._peg_._360, 633699_._4_._peg_._421, 633699_._4_._peg_._228